SERSYN-PWY, SER-GLYSYN-PWY in Lactiplantibacillus plantarum WCFS1
Subsystem of Generated from BioCyc Pathway/Genome Database (SystemsBioinformatics/pub-data), a genome-scale metabolic model of Lactiplantibacillus plantarum WCFS1. It holds 3 reactions and 2 genes.

reaction | equation | compartment | EC | gene rule | PMID
3-Phospho-D-glycerate:NAD+ 2-oxidoreductase | 3-phospho-D-glycerate + NAD+ => 3-phosphooxypyruvate + NADH + H+ | CCO-CYTOSOL | 1.1.1.95 | lp_0203 | -
3-Phosphoserine:2-oxoglutarate aminotransferase | 3-phosphooxypyruvate + L-glutamate => 3-phospho-L-serine + 2-oxoglutarate | CCO-CYTOSOL | 2.6.1.52 | lp_0204 | -
L-O-Phosphoserine phosphohydrolase | 3-phospho-L-serine + H2O => L-serine + phosphate | CCO-CYTOSOL | 3.1.3.3 | - | -

Genes: lp_0204, lp_0203